Organism: Rattus norvegicus
Category: Metabolite Pathway / Metabolic

Description:
A triglyceride (TG, triacylglycerol, TAG, or triacylglyceride) is an ester derived from glycerol and three fatty acids. Triglycerides are the main constituents of body fat in humans and other animals, as well as vegetable fat. They are also present in the blood to enable the bidirectional transference of adipose fat and blood glucose from the liver, and are a major component of human skin oils (Wikipedia). De novo biosynthesis of triglycerides is also known as the phosphatidic acid pathway, and it is mainly associated with the liver and adipose tissue. All membrane-localized enzymes are coloured dark green in the image. First, dihydroxyacetone phosphate (or glycerone phosphate) from glycolysis is used by the cytosolic enzyme glycerol-3-phosphate dehydrogenase [NAD(+)] to synthesize sn-glycerol 3-phosphate. Second, the mitochondrial outer membrane enzyme glycerol-3-phosphate acyltransferase esterifies an acyl-group to the sn-1 position of sn-glycerol 3-phosphate to form 1-acyl-sn-glycerol 3-phosphate (lysophosphatidic acid or LPA). The next three steps are localized to the endoplasmic reticulum membrane. The enzyme 1-acyl-sn-glycerol-3-phosphate acyltransferase converts LPA into phosphatidic acid (1,2-diacyl-sn-glycerol 3-phosphate) by esterifying an acyl-group to the sn-2 position of the glycerol backbone. Next, magnesium-dependent phosphatidate phosphatase catalyzes the conversion of phosphatidic acid into diacylglycerol. Last, the enzyme diacylglycerol O-acyltransferase synthesizes triacylglycerol from diacylglycerol and a fatty acyl-CoA.

Steps:
1. NADH + Dihydroxyacetone phosphate + Hydrogen Ion => NAD + Glycerol 3-phosphate; catalyst: Glycerol-3-phosphate dehydrogenase [NAD(+)], cytoplasmic (Gpd1l)
2. gamma-Linolenoyl-CoA + Glycerol 3-phosphate => Coenzyme A + LPA(18:3(6Z,9Z,12Z)/0:0); catalyst: Glycerol-3-phosphate acyltransferase 2, mitochondrial (Gpat2)
3. Transport: LPA(18:3(6Z,9Z,12Z)/0:0) [Mitochondrial Outer Membrane] => LPA(18:3(6Z,9Z,12Z)/0:0) [Endoplasmic Reticulum Membrane]
4. alpha-Linolenoyl-CoA + LPA(18:3(6Z,9Z,12Z)/0:0) => Coenzyme A + PA(18:3(6Z,9Z,12Z)/18:3(9Z,12Z,15Z)); catalyst: 1-acylglycerol-3-phosphate O-acyltransferase 1
5. Water + PA(18:3(6Z,9Z,12Z)/18:3(9Z,12Z,15Z)) => DG(18:3(6Z,9Z,12Z)/18:3(9Z,12Z,15Z)/0:0) + Phosphate; catalyst: Lipin 2
6. Eicosanoyl-CoA + DG(18:3(6Z,9Z,12Z)/18:3(9Z,12Z,15Z)/0:0) => Coenzyme A + TG(18:3(6Z,9Z,12Z)/18:3(9Z,12Z,15Z)/20:0); catalyst: Diacylglycerol O-acyltransferase (Dgat1)

Linked pathways:
Glycolysis via Dihydroxyacetone phosphate

Proteins:
Glycerol-3-phosphate dehydrogenase [NAD(+)] (Gpd1l, D3ZAP9); Glycerol-3-phosphate acyltransferase 2, mitochondrial (Gpat2, D3ZI76); 1-acylglycerol-3-phosphate O-acyltransferase 1; Lipin 2; Diacylglycerol O-acyltransferase 1 (Dgat1, Q9ERM3)

Metabolites:
Coenzyme A; DG(18:3(6Z,9Z,12Z)/18:3(9Z,12Z,15Z)/0:0); Dihydroxyacetone phosphate; Eicosanoyl-CoA; Glycerol 3-phosphate; Hydrogen Ion; LPA(18:3(6Z,9Z,12Z)/0:0); NAD; NADH; PA(18:3(6Z,9Z,12Z)/18:3(9Z,12Z,15Z)); Phosphate; TG(18:3(6Z,9Z,12Z)/18:3(9Z,12Z,15Z)/20:0); Water; alpha-Linolenoyl-CoA; gamma-Linolenoyl-CoA

References:
PMID 15057822, PMID 22673903

Pathway: De Novo Triacylglycerol Biosynthesis TG(18:3(6Z,9Z,12Z)/18:3(9Z,12Z,15Z)/20:0) (SMP0090906, PW091926)